Protein export - Staphylococcus xylosus HKUOPL8
KEGG pathway sxy03060
Organism: Staphylococcus xylosus HKUOPL8 (Prokaryotes > Bacteria > Bacilli > Staphylococcus)
Projected from a reference pathway through KEGG orthologs, so not all of it need apply to this organism.
Class: Genetic Information Processing > Folding, sorting and degradation

[Genes]
  BE24_08570: preprotein translocase subunit SecY [K03076]
  BE24_00100: preprotein translocase subunit SecE [K03073]
  BE24_01680: preprotein translocase subunit SecG [K03075]
  BE24_05860: preprotein translocase subunit SecD [K12257]
  BE24_05865: preprotein translocase subunit YajC [K03210]
  BE24_07925: membrane protein [K03217]
  BE24_09645: YidC [K03217]
  BE24_01530: preprotein translocase subunit SecA [K03070; EC 7.4.2.8]
  BE24_03455: signal recognition particle [K03106; EC 3.6.5.4]
  BE24_03445: cell division protein FtsY [K03110]
  BE24_02220: signal peptidase I [K03100; EC 3.4.21.89]
  BE24_02225: signal peptidase IB [K03100; EC 3.4.21.89]
  BE24_03230: signal peptidase II [K03101; EC 3.4.23.36]
